2015_10_06_model (marichards/methanococcus): Peptidoglycan Biosynthesis
Organism: an organism or community that the file does not name
6 reactions and 4 genes.

1. Acetyl-CoA:D-glucosamine-1-phosphate N-acetyltransferase, EC 2.3.1.157, 2.3.1.4
   D-Glucosamine1-phosphate + Acetyl-CoA => H+ + N-Acetyl-D-glucosamine1-phosphate + CoA  (cytosol)
   Genes: mmp1076 and mmp1076

2. UTP:N-acetyl-alpha-D-glucosamine-1-phosphate uridylyltransferase, EC 2.7.7.23
   N-Acetyl-D-glucosamine1-phosphate + UTP <=> PPi + UDP-N-acetylglucosamine  (cytosol)
   Genes: mmp1076 and mmp1076

3. UDP-N-acetylglucosamine-N-acetylmuramyl-(pentapeptide)pyrophosphoryl-undecaprenol N-acetylglucosamine transferase, EC 2.4.1.227
   UDP-N-acetylglucosamine + Undecaprenyl-diphospho-N-acetylmuramoyl-L-alanyl-D-glutamyl-meso-2-6-diaminopimeloyl-D-alanyl-D-alanine => UDP + Undecaprenyl-diphospho-N-acetylmuramoyl--N-acetylglucosamine-L-ala-D-glu-meso-2-6-diaminopimeloyl-D-ala-D-ala  (cytosol)
   Genes: mmp0403

4. Undecaprenyl-diphospho-N-acetylmuramoyl-(N-acetylglucosamine)-, EC 6.3.1.2
   ATP + NH3 + Undecaprenyl-diphospho-N-acetylmuramoyl--N-acetylglucosamine-L-ala-D-glu-meso-2-6-diaminopimeloyl-D-ala-D-ala => H+ + Phosphate + ADP + Undecaprenyl-diphospho-N-acetylmuramoyl-(N-acetylglucosamine)-L-alanyl-D-glutaminyl-meso-2,6-diaminopimeloyl-D-alanyl-D-alanine  (cytosol)
   Genes: mmp1206

5. Undecaprenyl-diphospho-N-acetylmuramoyl-(N-acetylglucosamine)-, EC 6.3.1.2
   ATP + NH3 + Undecaprenyl-diphospho-N-acetylmuramoyl-(N-acetylglucosamine)-L-alanyl-gamma-D-glutamyl-L-lysyl-D-alanyl-D-alanine => H+ + Phosphate + ADP + Undecaprenyl-diphospho-N-acetylmuramoyl-(N-acetylglucosamine)-L-alanyl-D-isoglutaminyl-L-lysyl-D-alanyl-D-alanine  (cytosol)
   Genes: mmp1206

6. UDPMurAc(oyl-L-Ala-D-gamma-Glu-L-Lys-D-Ala-D-Ala):undecaprenyl-, EC 2.7.8.13
   Undecaprenylphosphate + UDP-N-acetylmuramoyl-L-alanyl-D-glutamyl-6-carboxy-L-lysyl-D-alanyl- D-alanine => UMP + Undecaprenyl-diphospho-N-acetylmuramoyl-L-alanyl-D-glutamyl-meso-2-6-diaminopimeloyl-D-alanyl-D-alanine  (cytosol)
   Genes: mmp1423